Ralstonia_solanacearum_GMI1000_SEED_model (cdanielmachado/carveme_paper): genome-scale metabolic model of Ralstonia pseudosolanacearum GMI1000
File rsolanacearum.xml in the GitHub repository cdanielmachado/carveme_paper.

The model has 1804 reactions, 1907 metabolites and 1509 genes. Metabolites by compartment: cytosol_0 1697, extracellular_0 210.
The model file names no subsystems; reactions are grouped by the subsystem or pathway that their identifiers have in BiGG, VMH, KEGG or MetaCyc, so a group may be only a fragment of its pathway.

Subsystems (reactions, genes):
- Reactions with no subsystem: 509, 499
- Transport: 124, 168
- Exchange and demand reactions: 108, 0
- Purine metabolism: 70, 100
- Pyrimidine metabolism: 44, 68
- Porphyrin and chlorophyll metabolism: 40, 41
- Fatty acid biosynthesis: 35, 21
- Arginine and proline metabolism: 33, 64
- Glycine, serine and threonine metabolism: 28, 72
- Glyoxylate and dicarboxylate metabolism: 24, 70
- Valine, leucine and isoleucine degradation: 23, 49
- Glycolysis / Gluconeogenesis: 22, 57
- Nicotinate and nicotinamide metabolism: 22, 32
- Cysteine and methionine metabolism: 21, 38
- Phenylalanine, tyrosine and tryptophan biosynthesis: 21, 41
- Fatty acid elongation: 20, 37
- Biosynthesis of unsaturated fatty acids: 20, 4
- Alanine, aspartate and glutamate metabolism: 19, 40
- Histidine metabolism: 18, 45
- Lipopolysaccharide biosynthesis: 18, 21
- Pentose phosphate pathway: 16, 35
- Pyruvate metabolism: 15, 20
- Ubiquinone and other terpenoid-quinone biosynthesis: 15, 32
- Terpenoid backbone biosynthesis: 14, 16
- Amino sugar and nucleotide sugar metabolism: 14, 18
- Folate biosynthesis: 13, 16
- Benzoate degradation: 13, 21
- Phenylalanine metabolism: 13, 39
- Vitamin B6 metabolism: 13, 15
- Propanoate metabolism: 13, 27
- Pantothenate and CoA biosynthesis: 12, 23
- Tyrosine metabolism: 12, 33
- Valine, leucine and isoleucine biosynthesis: 12, 17
- Pentose and glucuronate interconversions: 11, 16
- Citrate cycle (TCA cycle): 11, 21
- Lysine biosynthesis: 11, 15
- Glutathione metabolism: 10, 28
- Tryptophan metabolism: 10, 13
- beta-Alanine metabolism: 10, 46
- Riboflavin metabolism: 10, 12
- One carbon pool by folate: 10, 13
- Inositol phosphate metabolism: 10, 16
- Streptomycin biosynthesis: 9, 15
- Lysine degradation: 9, 12
- Glycerophospholipid metabolism: 9, 17
- Ascorbate and aldarate metabolism: 9, 16
- Starch and sucrose metabolism: 8, 11
- Galactose metabolism: 8, 9
- Thiamine metabolism: 8, 9
- Fructose and mannose metabolism: 8, 9
- Naphthalene degradation: 8, 15
- Peptidoglycan biosynthesis: 7, 11
- Primary bile acid biosynthesis: 7, 14
- Fatty Acid Degradation: 7, 49
- Anthocyanin biosynthesis: 6, 1
- Steroid biosynthesis: 6, 10
- Aminobenzoate degradation: 6, 9
- Limonene and pinene degradation: 5, 7
- Carotenoid biosynthesis: 5, 3
- Methane metabolism: 5, 9
- alpha-Linolenic acid metabolism: 5, 9
- Phenylpropanoid biosynthesis: 5, 3
- Butanoate metabolism: 5, 14
- Fluorobenzoate degradation: 5, 2
- Ether lipid metabolism: 5, 5
- L-idonate degradation: 4, 4
- Taurine and hypotaurine metabolism: 4, 6
- Nitrogen metabolism: 4, 11
- Geraniol degradation: 4, 10
- D-Glutamine and D-glutamate metabolism: 4, 8
- Sphingolipid metabolism: 4, 2
- Drug metabolism - cytochrome P450: 4, 13
- Biotin metabolism: 4, 6
- Drug metabolism - other enzymes: 4, 7
- Tropane, piperidine and pyridine alkaloid biosynthesis: 3, 5
- Atrazine degradation: 3, 5
- Xylene degradation: 3, 3
- Carbon fixation in photosynthetic organisms: 3, 4
- D-Alanine metabolism: 3, 6
- Biosynthesis of 12-, 14- and 16-membered macrolides: 3, 1
- Polycyclic aromatic hydrocarbon degradation: 3, 3
- Chloroalkane and chloroalkene degradation: 3, 15
- Synthesis and degradation of ketone bodies: 3, 7
- Toluene degradation: 3, 10
- Sulfur metabolism: 3, 5
- Glycerolipid metabolism: 3, 23
- Flavone and flavonol biosynthesis: 2, 5
- Caprolactam degradation: 2, 8
- glycerol-3-phosphate to cytochrome bo oxidase electron transfer: 2, 1
- Ethylbenzene degradation: 2, 2
- Lipid A-core biosynthesis (E. coli K-12): 2, 5
- pyruvate fermentation to opines: 2, 2
- Carbon fixation pathways in prokaryotes: 2, 7
- Diterpenoid biosynthesis: 2, 1
- Cyanoamino acid metabolism: 2, 6
- Arachidonic acid metabolism: 2, 4
- D-Arginine and D-ornithine metabolism: 2, 1
- superpathway of chorismate metabolism: 2, 2
- adenosylcobalamin biosynthesis II (aerobic): 2, 1
- aerobic respiration I (cytochrome c): 2, 6
- Zeatin biosynthesis: 2, 2
- long-chain fatty acid activation: 2, 7
- Biosynthesis of siderophore group nonribosomal peptides: 1, 2
- thiocyanate degradation II: 1, 1
- superpathway of purines degradation in plants: 1, 2
- homospermidine biosynthesis: 1, 2
- superpathway of (Kdo)2-lipid A biosynthesis: 1, 1
- (aminomethyl)phosphonate degradation: 1, 2
- Chlorocyclohexane and chlorobenzene degradation: 1, 4
- kievitone detoxification: 1, 2
- Phosphonate and phosphinate metabolism: 1, 1
- anaerobic aromatic compound degradation (Thauera aromatica): 1, 2
- iron reduction and absorption: 1, 1
- Steroid degradation: 1, 1
- N-methyl-Δ1-pyrrolinium cation biosynthesis: 1, 4
- fructan biosynthesis: 1, 4
- citrate lyase activation: 1, 3
- Butirosin and neomycin biosynthesis: 1, 4
- superpathway of phospholipid biosynthesis I (bacteria): 1, 3
- Clavulanic acid biosynthesis: 1, 2
- acetyl-CoA fermentation to butanoate II: 1, 2
- rutin degradation: 1, 1
- Isoquinoline alkaloid biosynthesis: 1, 2
- Indole alkaloid biosynthesis: 1, 2
- DDT degradation: 1, 1
- Selenocompound metabolism: 1, 2
- 2-deoxy-D-glucose 6-phosphate degradation: 1, 1
- superoxide radicals degradation: 1, 2
- TCA cycle VII (acetate-producers): 1, 2
- rubber biosynthesis: 1, 1
- sophoraflavanone G biosynthesis: 1, 1
- D-galacturonate degradation II: 1, 1
- formaldehyde oxidation II (glutathione-dependent): 1, 4
- superpathway of phospholipid biosynthesis II (plants): 1, 2
- ATP biosynthesis: 1, 7
- Dioxin degradation: 1, 1
- superpathway of methylglyoxal degradation: 1, 1
- Penicillin and cephalosporin biosynthesis: 1, 3
- ophiobolin F biosynthesis: 1, 2
- enterobacterial common antigen biosynthesis: 1, 1
- Metabolism of xenobiotics by cytochrome P450: 1, 11
- propene degradation: 1, 1
- Glycosphingolipid biosynthesis - ganglio series: 1, 1
- Retinol metabolism: 1, 11
- L-lysine biosynthesis V: 1, 2
- Sesquiterpenoid and triterpenoid biosynthesis: 1, 2
- ketogluconate metabolism: 1, 1
- superpathway of cytosolic glycolysis (plants), pyruvate dehydrogenase and TCA cycle: 1, 4
- trehalose biosynthesis I: 1, 2
- superpathway of histidine, purine, and pyrimidine biosynthesis: 1, 1
- sedoheptulose bisphosphate bypass: 1, 1
- C5-Branched dibasic acid metabolism: 1, 1
- Polyketide sugar unit biosynthesis: 1, 4
- L-cysteine degradation III: 1, 2
- pentose phosphate pathway (oxidative branch) I: 1, 2
- Monoterpenoid biosynthesis: 1, 2
- beta-alanine biosynthesis II: 1, 2
- sorbitol biosynthesis II: 1, 1
- 2'-deoxymugineic acid phytosiderophore biosynthesis: 1, 1
- L-lysine biosynthesis I: 1, 0

Biomass reaction GramNegativeBiomass auto biomass: 0.00309647 TPP + 0.00309647 Cl- + 0.010648 Stearoylcardiolipin (B. subtilis) + 0.00309647 Co2+ + 0.0761465 L-Cysteine + 0.00309647 5-Methyltetrahydrofolate + 0.010648 Diisoheptadecanoylphosphatidylglycerol + 0.00309647 Pyridoxal phosphate + 0.219088 L-Glutamate + RNA transcription + 0.00309647 Putrescine + 0.00309647 10-Formyltetrahydrofolate + 0.00309647 K+ + 0.00309647 S-Adenosyl-L-methionine + Protein biosynthesis + 0.200831 L-Aspartate + 0.00309647 Sulfate + 0.00309647 Fe2+ + 0.00309647 Ubiquinone-8 + 0.0250106 Peptidoglycan polymer (n subunits) + 0.0841036 CTP + 0.010648 Dianteisoheptadecanoylphosphatidylethanolamine + 0.00309647 Zn2+ + 0.154519 L-Phenylalanine + 0.010648 Anteisoheptadecanoylcardiolipin (B. subtilis) + 0.00309647 Mn2+ + 0.00309647 NAD + 0.50987 Glycine + 0.0908319 UTP + 0.010648 Diisoheptadecanoylphosphatidylethanolamine + 0.00309647 GSH + 0.00309647 ACP + 0.00309647 Cu2+ + 0.010648 phosphatidylethanolamine dioctadecanoyl + 0.0250106 Bactoprenyl diphosphate + 0.010648 Isoheptadecanoylcardiolipin (B. subtilis) + 0.0250106 core oligosaccharide lipid A + 0.135407 GTP + 0.0472019 L-Tryptophan + DNA replication + 0.00309647 Calomide + 0.0105718 dATP + 0.285438 L-Lysine + 0.0214639 dGTP + 0.427934 L-Alanine + 0.00309647 Ca2+ + 0.211073 L-Threonine + 0.00309647 FAD + 0.00309647 Tetrahydrofolate + 0.00309647 CoA + 0.00309647 Heme + 0.0792636 L-Histidine + 0.00309647 Riboflavin + 35.5403 H2O + 0.00309647 NADP + 0.246697 L-Arginine + 0.200831 L-Asparagine + 0.241799 L-Isoleucine + 0.179456 L-Serine + 0.00309647 Menaquinone 8 + 0.127801 L-Methionine + 0.120677 L-Tyrosine + 40.1102 ATP + 0.00309647 2-Demethylmenaquinone 8 + 0.352233 L-Valine + 0.0214639 dCTP + 0.0105718 TTP + 0.375389 L-Leucine + 0.00309647 fe3 + 0.010648 Dianteisoheptadecanoylphosphatidylglycerol + 0.010648 Phosphatidylglycerol dioctadecanoyl + 0.184355 L-Proline + 0.00309647 Spermidine + 0.00309647 Siroheme + 0.219088 L-Glutamine + 0.00309647 Mg => 39.9969 Phosphate + 0.00309647 Cobinamide + 0.0250106 Peptidoglycan polymer (n-1 subunits) + 40 ADP + 40 H+ + Biomass + 0.00309647 apo-ACP + 0.48459 PPi + 0.00309647 Dimethylbenzimidazole